glucose and glucose-1-phosphate degradation in an organism or community that the file does not name
Subsystem of SRR22360830_bin.22 (ParkinsonLab/Chicken_microbiome), a genome-scale metabolic model of an organism or community that the file does not name. It holds 5 reactions and 1 gene.
The model file names no subsystems; reactions are grouped by the subsystem or pathway that their identifiers have in BiGG, VMH, KEGG or MetaCyc, so a group may be only a fragment of its pathway.

1. alpha-D-Glucose 1-phosphate 1,6-phosphomutase, EC 5.4.2.2, 2.7.5.1
   Glucose-1-phosphate <-> D-glucose-6-phosphate  (cytosol)
   Genes: k141_53670_11005_9668

2. D-Ribose 1,5-phosphomutase, EC 5.4.2.2, 2.7.5.1
   Ribose 1-phosphate <-> ribose-5-phosphate  (cytosol)
   Genes: k141_53670_11005_9668

3. alpha-D-Hexose 1-phosphate 1,6-phosphomutase, EC 5.4.2.2, 2.7.5.1
   alpha-D-Hexose 1-phosphate <-> alpha-D-Hexose 6-phosphate  (cytosol)
   Genes: k141_53670_11005_9668

4. alpha-D-glucose 1,6-phosphomutase, EC 5.4.2.2, 2.7.5.1
   Glucose-1-phosphate <-> beta-D-Glucose 6-phosphate  (cytosol)
   Genes: k141_53670_11005_9668

5. D-Ribose 1,5-phosphomutase, EC 5.4.2.2, 2.7.5.1
   Ribose 1-phosphate <-> alpha-D-Ribose 5-phosphate  (cytosol)
   Genes: k141_53670_11005_9668